glucosylglycerol biosynthesis in an organism or community that the file does not name
Subsystem of GCA_030284685.1 (dienerlab/2026_strain_course), a genome-scale metabolic model of an organism or community that the file does not name. It holds 8 reactions and 4 genes.

1. sn-Glycerol-3-phosphate:NAD+ 2-oxidoreductase, EC 1.1.1.94
   H+ + NADH + Glycerone-phosphate => NAD + Glycerol-3-phosphate  (cytosol)
   Genes: JASUZV010000010_1_49

2. sn-Glycerol-3-phosphate:NADP+ 2-oxidoreductase, EC 1.1.1.94
   H+ + NADPH + Glycerone-phosphate => NADP + Glycerol-3-phosphate  (cytosol)
   Genes: JASUZV010000010_1_49

3. ATP:alpha-D-glucose-1-phosphate adenylyltransferase, EC 2.7.7.27
   ATP + Glucose-1-phosphate <=> PPi + ADPglucose  (cytosol)
   Genes: JASUZV010000002_1_211

4. alpha-D-Glucose 1-phosphate 1,6-phosphomutase, EC 5.4.2.2
   Glucose-1-phosphate <=> D-glucose-6-phosphate  (cytosol)
   Genes: JASUZV010000001_1_78

5. D-Ribose 1,5-phosphomutase, EC 5.4.2.7
   Ribose 1-phosphate <=> ribose-5-phosphate  (cytosol)
   Genes: JASUZV010000001_1_78 or JASUZV010000003_1_48

6. alpha-D-Hexose 1-phosphate 1,6-phosphomutase, EC 5.4.2.2
   alpha-D-Hexose 1-phosphate <=> alpha-D-Hexose 6-phosphate  (cytosol)
   Genes: JASUZV010000001_1_78

7. alpha-D-glucose 1,6-phosphomutase, EC 5.4.2.2
   Glucose-1-phosphate <=> beta-D-Glucose 6-phosphate  (cytosol)
   Genes: JASUZV010000001_1_78

8. D-Ribose 1,5-phosphomutase, EC 5.4.2.7
   Ribose 1-phosphate <=> alpha-D-Ribose 5-phosphate  (cytosol)
   Genes: JASUZV010000001_1_78 or JASUZV010000003_1_48

Genes: JASUZV010000010_1_49, JASUZV010000002_1_211, JASUZV010000001_1_78, JASUZV010000003_1_48